MegaModel for ASV00362;seqs=60408;samples=206 from 1 members (ModelSEED/MicrobiomeNotebooks), a genome-scale metabolic model of an organism or community that the file does not name: subsystems with one or two reactions
The model file names no subsystems; reactions are grouped by the subsystem or pathway that their identifiers have in BiGG, VMH, KEGG or MetaCyc, so a group may be only a fragment of its pathway.

Purine catabolism
1. 5aizc decarboxylase, EC 4.1.1.21
   5-amino-1-(5-phospho-D-ribosyl)imidazole-4-carboxylate + H+ -> 5-amino-1-(5-phospho-D-ribosyl)imidazole + CO2  (cytosol)
   Genes: (Guyana_massiliensis_LF_3.RAST.CDS.1604 and unknown gene) or Guyana_massiliensis_LF_3.RAST.CDS.1604

Energy Production and Conversion
1. Salicin 6 phosphate glucohydrolase, EC 3.2.1.86
   H2O + Salicin 6-phosphate -> beta-D-glucose 6-phosphate + 2-(Hydroxymethyl)phenol  (cytosol)
   Genes: Guyana_massiliensis_LF_3.RAST.CDS.2366 or Guyana_massiliensis_LF_3.RAST.CDS.2596 or Guyana_massiliensis_LF_3.RAST.CDS.1664 or Guyana_massiliensis_LF_3.RAST.CDS.991 or Guyana_massiliensis_LF_3.RAST.CDS.565 or Guyana_massiliensis_LF_3.RAST.CDS.1164 or Guyana_massiliensis_LF_3.RAST.CDS.1001 or Guyana_massiliensis_LF_3.RAST.CDS.2710 or Guyana_massiliensis_LF_3.RAST.CDS.2671 or Guyana_massiliensis_LF_3.RAST.CDS.2935 or Guyana_massiliensis_LF_3.RAST.CDS.2677 or Guyana_massiliensis_LF_3.RAST.CDS.845 or Guyana_massiliensis_LF_3.RAST.CDS.1339 or Guyana_massiliensis_LF_3.RAST.CDS.2867 or Guyana_massiliensis_LF_3.RAST.CDS.1426 or Guyana_massiliensis_LF_3.RAST.CDS.453 or Guyana_massiliensis_LF_3.RAST.CDS.2662 or Guyana_massiliensis_LF_3.RAST.CDS.405 or Guyana_massiliensis_LF_3.RAST.CDS.317 or Guyana_massiliensis_LF_3.RAST.CDS.2679 or Guyana_massiliensis_LF_3.RAST.CDS.2848 or Guyana_massiliensis_LF_3.RAST.CDS.2534 or Guyana_massiliensis_LF_3.RAST.CDS.2349 or Guyana_massiliensis_LF_3.RAST.CDS.2732 or Guyana_massiliensis_LF_3.RAST.CDS.2615 or Guyana_massiliensis_LF_3.RAST.CDS.2680 or Guyana_massiliensis_LF_3.RAST.CDS.65 or Guyana_massiliensis_LF_3.RAST.CDS.1628 or Guyana_massiliensis_LF_3.RAST.CDS.2227 or Guyana_massiliensis_LF_3.RAST.CDS.2236 or Guyana_massiliensis_LF_3.RAST.CDS.571 or Guyana_massiliensis_LF_3.RAST.CDS.651
2. pyruvatethiamin diphosphate acetaldehydetransferase, EC 2.2.1.6
   H+ + Pyruvate + Thiamine diphosphate -> CO2 + Hydroxy ethyl Thiamin diphosphate  (cytosol)
   Genes: Guyana_massiliensis_LF_3.RAST.CDS.924 and Guyana_massiliensis_LF_3.RAST.CDS.930

Pentose and glucuronate interconversions
1. L-arabinitol:NADP oxidoreductase, EC 1.1.1.21
   L-arabinitol + NADP+ <-> L-arabinose + H+ + NADPH  (cytosol)
   Genes: Guyana_massiliensis_LF_3.RAST.CDS.2429

Aminosugars metabolism
1. Hexosaminidase, EC 3.2.1.52
   N,N-diacetylchitobiose + H2O <-> 2 N-acetyl-D-glucosamine  (cytosol)
   Genes: Guyana_massiliensis_LF_3.RAST.CDS.570 or Guyana_massiliensis_LF_3.RAST.CDS.2154 or Guyana_massiliensis_LF_3.RAST.CDS.33 or Guyana_massiliensis_LF_3.RAST.CDS.672 or Guyana_massiliensis_LF_3.RAST.CDS.1340 or Guyana_massiliensis_LF_3.RAST.CDS.673
2. UDP-N-Acetylglucosamine 4-Epimerase, EC 5.1.3.7
   UDP-N-acetyl-alpha-D-glucosamine(2-) <-> UDP-N-acetyl-D-galactosamine(2-)  (cytosol)
   Genes: Guyana_massiliensis_LF_3.RAST.CDS.1247 or Guyana_massiliensis_LF_3.RAST.CDS.483

Ubiquinone and other terpenoid-quinone biosynthesis
1. S-adenosylmethione:2-demthylmenaquinone methyltransferase (menaquinone 7), reversed, EC 2.1.1.163
   Menaquinone 7 + S-Adenosyl-L-homocysteine + H+ -> 2-Demethylmenaquinone 7 + S-Adenosyl-L-methionine  (cytosol)

Phenylalanine, tyrosine and tryptophan biosynthesis
1. anthranilate synthase 2, EC 4.1.3.27
   Ammonium + chorismate -> anthranilate + H2O + H+ + Pyruvate  (cytosol)
   Genes: Guyana_massiliensis_LF_3.RAST.CDS.2146 and (Guyana_massiliensis_LF_3.RAST.CDS.2148 or Guyana_massiliensis_LF_3.RAST.CDS.2147)
2. phosphoribosylanthranilate isomerase, EC 5.3.1.24
   N-(5-Phospho-D-ribosyl)anthranilate <-> 1-(2-Carboxyphenylamino)-1-deoxy-D-ribulose 5-phosphate  (cytosol)
   Genes: Guyana_massiliensis_LF_3.RAST.CDS.2143

Urea cycle/amino group metabolism
1. Arginase, EC 3.5.3.1
   L-arginine + H2O -> Ornithine + Urea  (cytosol)
   Genes: Guyana_massiliensis_LF_3.RAST.CDS.407

Respiration
1. ATP synthase (four protons for one ATP), EC 3.6.3.14
   ADP [cytosol] + 4 H+ [extracellular space] + phosphate [cytosol] -> ATP [cytosol] + H2O [cytosol] + 3 H+ [cytosol]
   Genes: unknown gene and Guyana_massiliensis_LF_3.RAST.CDS.2476 and unknown gene and Guyana_massiliensis_LF_3.RAST.CDS.2475 and Guyana_massiliensis_LF_3.RAST.CDS.2477 and unknown genes and Guyana_massiliensis_LF_3.RAST.CDS.2474 and Guyana_massiliensis_LF_3.RAST.CDS.2473

Biotin metabolism
1. biotin-carboxyl-carrier-protein:carbon-dioxide ligase (ADP-forming)
   Holocarboxylase (biotin covalent bound to Lys residue of apoC) + ATP + Bicarbonate -> ADP + Carboxybiotin-carboxyl-carrier protein + H+ + phosphate  (cytosol)
   Genes: Guyana_massiliensis_LF_3.RAST.CDS.863 and Guyana_massiliensis_LF_3.RAST.CDS.864 and unknown gene and Guyana_massiliensis_LF_3.RAST.CDS.853

Transport, Inner Membrane
1. cellobiose transport via PEPPyr PTS
   cellobiose [extracellular space] + Phosphoenolpyruvate [cytosol] -> 6-Phospho-beta-D-glucosyl-(1,4)-D-glucose [cytosol] + Pyruvate [cytosol]
   Genes: ((Guyana_massiliensis_LF_3.RAST.CDS.2713 or Guyana_massiliensis_LF_3.RAST.CDS.2249 or Guyana_massiliensis_LF_3.RAST.CDS.2367 or Guyana_massiliensis_LF_3.RAST.CDS.634 or Guyana_massiliensis_LF_3.RAST.CDS.2250 or Guyana_massiliensis_LF_3.RAST.CDS.1633 or Guyana_massiliensis_LF_3.RAST.CDS.2588 or Guyana_massiliensis_LF_3.RAST.CDS.1337 or Guyana_massiliensis_LF_3.RAST.CDS.572 or Guyana_massiliensis_LF_3.RAST.CDS.66 or Guyana_massiliensis_LF_3.RAST.CDS.2551 or Guyana_massiliensis_LF_3.RAST.CDS.2248 or Guyana_massiliensis_LF_3.RAST.CDS.1155 or Guyana_massiliensis_LF_3.RAST.CDS.846 or Guyana_massiliensis_LF_3.RAST.CDS.2675) and Guyana_massiliensis_LF_3.RAST.CDS.905) or Guyana_massiliensis_LF_3.RAST.CDS.2691 or Guyana_massiliensis_LF_3.RAST.CDS.1476 or Guyana_massiliensis_LF_3.RAST.CDS.2368 or Guyana_massiliensis_LF_3.RAST.CDS.1475 or Guyana_massiliensis_LF_3.RAST.CDS.1482

Nucleotide interconversion
1. ITPcytidine 5-phosphotransferase, EC 2.7.4.14
   ITP(3-) + Cytidine -> IDP(3-) + CMP + H+  (cytosol)
   Genes: Guyana_massiliensis_LF_3.RAST.CDS.2034 or Guyana_massiliensis_LF_3.RAST.CDS.2066
2. UTPcytidine 5-phosphotransferase, EC 2.7.1.48
   Cytidine + UTP -> CMP + H+ + UDP  (cytosol)
   Genes: Guyana_massiliensis_LF_3.RAST.CDS.350

Lysine biosynthesis
1. N-acetyl-L,L-diaminopimelate deacetylase, EC 3.5.1.47
   N6-Acetyl-LL-2,6-diaminoheptanedioate + H2O <-> LL-2,6-Diaminoheptanedioate + Acetate  (cytosol)
   Genes: Guyana_massiliensis_LF_3.RAST.CDS.598

Pyrimidine metabolism
1. DCMP Deaminase, EC 3.5.4.12
   dCMP + H2O + H+ <-> dUMP + Ammonium  (cytosol)
   Genes: Guyana_massiliensis_LF_3.RAST.CDS.1855
2. uridine kinase (ITP:Uridine), EC 2.7.1.48
   ITP(3-) + Uridine -> H+ + IDP(3-) + UMP  (cytosol)
   Genes: Guyana_massiliensis_LF_3.RAST.CDS.350

Coenzymes and prosthetic groups
1. 1,4-dihydroxy-2-naphthoate polyprenyltransferase, EC 2.5.1.74
   2-Demethylmenaquinone 7 + CO2 + NADH + Diphosphate -> all-trans-Heptaprenyl diphosphate + 1,4-Dihydroxy-2-naphthoate + NAD+  (cytosol)

COA SYNTHESIS
1. 2 dehydropantoate 2 reductase, EC 1.1.1.169
   2-Dehydropantoate + H+ + NADPH <-> (R)-Pantoate + NADP+  (cytosol)
   Genes: Guyana_massiliensis_LF_3.RAST.CDS.1137 or Guyana_massiliensis_LF_3.RAST.CDS.929 or Guyana_massiliensis_LF_3.RAST.CDS.1846
2. Phosphopantetheine Adenylyltransferase (Ec 2.7.7.3)
   ATP + H+ + Pantetheine 4-phosphate -> Dephospho-CoA + Diphosphate  (cytosol)
   Genes: Guyana_massiliensis_LF_3.RAST.CDS.2024

Fructose and mannose metabolism
1. D-Fructose 1-Phosphate D-Glyceraldehyde-3-Phosphate-Lyase, EC 4.1.2.13
   D-Fructose 1-phosphate <-> Dihydroxyacetone phosphate + D-Glyceraldehyde  (cytosol)
   Genes: Guyana_massiliensis_LF_3.RAST.CDS.2541
2. Alpha-galactosidase (EC 3.2.1.22)
   mannotriose (beta-1,4) + H2O <-> D-Galactose + Melibiose  (cytosol)
   Genes: Guyana_massiliensis_LF_3.RAST.CDS.2760

Cholesterol metabolism
1. Farnesyltranstransferase, EC 2.5.1.29
   Farnesyl diphosphate + Isopentenyl diphosphate -> 2-trans,6-trans,10-trans-geranylgeranyl diphosphate(3-) + Diphosphate  (cytosol)
   Genes: Guyana_massiliensis_LF_3.RAST.CDS.574

N-Glycan biosynthesis
1. Farnesyltranstransferase (Trans, Trans, Cis-Geranylgeranyl Diphosphate-Generating), EC 2.5.1.-
   Farnesyl diphosphate + Isopentenyl diphosphate -> trans,trans,cis-Geranylgeranyl diphosphate + Diphosphate  (cytosol)
   Genes: Guyana_massiliensis_LF_3.RAST.CDS.1533

Teichoic acid biosynthesis
1. glycerol-3-phosphate cytidylyltransferase, EC 2.7.7.39
   CTP + Glycerol 3-phosphate + H+ -> CDPglycerol + Diphosphate  (cytosol)
   Genes: Guyana_massiliensis_LF_3.RAST.CDS.889 or Guyana_massiliensis_LF_3.RAST.CDS.379
2. trans-hexaprenyltranstransferase, EC 2.5.1.30
   all-trans-Hexaprenyl diphosphate + Isopentenyl diphosphate -> all-trans-Heptaprenyl diphosphate + Diphosphate  (cytosol)
   Genes: Guyana_massiliensis_LF_3.RAST.CDS.574 and unknown gene

Purine synthesis
1. phosphoribosylglycinamide synthetase, EC 6.3.4.13
   ATP + Glycine + 5-Phospho-beta-D-ribosylamine -> ADP + N1-(5-Phospho-D-ribosyl)glycinamide + H+ + phosphate  (cytosol)
   Genes: Guyana_massiliensis_LF_3.RAST.CDS.1599
2. phosphoribosylglycinamide formyltransferase, irreversible, EC 2.1.2.2
   N1-(5-Phospho-D-ribosyl)glycinamide + 10-Formyltetrahydrofolate -> N2-Formyl-N1-(5-phospho-D-ribosyl)glycinamide + H+ + 5,6,7,8-Tetrahydrofolate  (cytosol)
   Genes: Guyana_massiliensis_LF_3.RAST.CDS.1601

Glutathione metabolism
1. Gamma-glutamyltransferase, EC 2.3.2.2
   L-cysteinylglycine + L-glutamate -> Reduced glutathione + H2O  (cytosol)

Methylglyoxal Metabolism
1. Hydroxyacylglutathione Hydrolase, EC 3.1.2.6
   (R)-S-lactoylglutathionate(1-) + H2O -> Reduced glutathione + H+ + D-lactate  (cytosol)
   Genes: Guyana_massiliensis_LF_3.RAST.CDS.1509

Alternate Carbon and Nitrogen source, Dipeptide Metabolism
1. Hydrolysis of Glycylphenylalanine, EC 3.4.11.2
   Glycylphenylalanine + H2O <-> L-phenylalanine + Glycine  (cytosol)
   Genes: Guyana_massiliensis_LF_3.RAST.CDS.978 or Guyana_massiliensis_LF_3.RAST.CDS.1205 or Guyana_massiliensis_LF_3.RAST.CDS.2550 or Guyana_massiliensis_LF_3.RAST.CDS.1593 or Guyana_massiliensis_LF_3.RAST.CDS.1802 or Guyana_massiliensis_LF_3.RAST.CDS.1863

Nitrogen metabolism
1. Carboxylic Acid Dissociation, EC 4.2.1.1
   CO2 + H2O <-> H+ + Bicarbonate  (cytosol)

Amino acids and related molecules
1. 3 hydroxyisobutyrate dehydrogenase, EC 1.1.1.31
   3-hydroxy-2-methylpropanoate + NAD+ -> 2-methyl-3-oxopropanoate + H+ + NADH  (cytosol)
   Genes: Guyana_massiliensis_LF_3.RAST.CDS.2238
2. Histidinol-phosphate aminotransferase (EC 2.6.1.9)
   2-Oxoglutarate + L-Histidinol phosphate <-> 3-(Imidazol-4-yl)-2-oxopropyl phosphate + L-glutamate  (cytosol)
   Genes: unknown gene and Guyana_massiliensis_LF_3.RAST.CDS.890

Citrate cycle (TCA cycle)
1. isocitrate dehydrogenase NAD, EC 1.1.1.41
   Isocitrate + NAD+ <-> 2-Oxoglutarate + CO2 + NADH  (cytosol)
   Genes: Guyana_massiliensis_LF_3.RAST.CDS.1176

Lysine metabolism
1. L-2-Amino-6-oxopimelate conversion to 2,3,4,5-Tetrahydrodipicolinate (spontaneous)
   L-2-Amino-6-oxopimelate -> H2O + H+ + 2,3,4,5-Tetrahydrodipicolinate  (cytosol)

Phenylalanine metabolism
1. L-arogenate:2-oxoglutarate aminotransferase, EC 2.6.1.57
   L-Arogenate + Oxaloacetate <-> Prephenate + L-aspartate  (cytosol)
   Genes: Guyana_massiliensis_LF_3.RAST.CDS.1908

Anaplerotic Reactions
1. Malic Enzyme (NADP), EC 1.1.1.40
   L-malate + NADP+ -> CO2 + NADPH + Pyruvate  (cytosol)
   Genes: Guyana_massiliensis_LF_3.RAST.CDS.1149
2. Inorganic Diphosphatase, EC 3.6.1.1
   H2O + Diphosphate -> H+ + 2 phosphate  (cytosol)
   Genes: Guyana_massiliensis_LF_3.RAST.CDS.1012 or Guyana_massiliensis_LF_3.RAST.CDS.2346

Nucleotides and nucleic acids
1. NAD kinase (dTTP), EC 2.7.1.23
   dTTP + NAD+ -> dTDP + H+ + NADP+  (cytosol)
   Genes: Guyana_massiliensis_LF_3.RAST.CDS.1034

Nicotinate and nicotinamide metabolism
1. NAPRTase, EC 2.4.2.11
   Nicotinate + H+ + 5-Phospho-alpha-D-ribose 1-diphosphate -> Nicotinate D-ribonucleotide + Diphosphate  (cytosol)
   Genes: Guyana_massiliensis_LF_3.RAST.CDS.1682

Peptidoglycan Metabolism
1. phospho-N-acetylmuramoyl-pentapeptide-transferase (gamma-glutamate), EC 2.7.8.13
   UDP-N-acetylmuramoyl-L-alanyl-gamma-D-glutamyl-L-lysyl-D-alanyl-D-alanine + Undecaprenyl phosphate -> Undecaprenyl-diphospho-N-acetylmuramoyl-L-alanyl-gamma-D-glutamyl-L-lysyl-D-alanyl-D-alanine + UMP  (cytosol)
   Genes: Guyana_massiliensis_LF_3.RAST.CDS.1073
2. UDP-N-acetylglucosamine-N-acetylmuramyl-(pentapeptide)pyrophosphoryl-undecaprenol N-acetylglucosamine transferase, EC 2.4.1.227
   Undecaprenyl-diphospho-N-acetylmuramoyl-L-alanyl-gamma-D-glutamyl-L-lysyl-D-alanyl-D-alanine + UDP-N-acetyl-alpha-D-glucosamine(2-) -> Undecaprenyl-diphospho-N-acetylmuramoyl-(N-acetylglucosamine)-L-alanyl-gamma-D-glutamyl-L-lysyl-D-alanyl-D-alanine + H+ + UDP  (cytosol)
   Genes: Guyana_massiliensis_LF_3.RAST.CDS.2204

Butanoate metabolism
1. acetoacetyl-CoA reductase reversible
   Acetoacetyl-CoA + H+ + NADPH -> (S)-3-hydroxybutanoyl-CoA(4-) + NADP+  (cytosol)
   Genes: Guyana_massiliensis_LF_3.RAST.CDS.2238

Central Metabolism
1. Pyruvate,phosphate dikinase., EC 2.7.9.1
   ATP + phosphate + Pyruvate -> AMP + H+ + Phosphoenolpyruvate + Diphosphate  (cytosol)
   Genes: Guyana_massiliensis_LF_3.RAST.CDS.1763

CoA Biosynthesis
1. Phosphopantothenate-Cysteine Ligase, EC 6.3.2.-, 6.3.2.5
   D-4-Phosphopantothenate + ATP + L-cysteine -> N-((R)-4-Phosphopantothenoyl)-L-cysteine + AMP + H+ + Diphosphate  (cytosol)
   Genes: Guyana_massiliensis_LF_3.RAST.CDS.1443

Pyrimidine catabolism
1. pyrimidine nucleoside phosphorylase cytosine, EC 2.4.2.2
   cytosine + alpha-D-Ribose 1-phosphate <-> Cytidine + phosphate  (cytosol)
   Genes: Guyana_massiliensis_LF_3.RAST.CDS.1827

Raffinose Metabolism
1. raffinose hydrolyzing enzyme, EC 3.2.1.26
   H2O + Raffinose -> D-Fructose + Melibiose  (cytosol)
   Genes: Guyana_massiliensis_LF_3.RAST.CDS.2842

PEP-dependent transporter
1. D sorbitol transport via PEPPyr PTS
   Phosphoenolpyruvate [cytosol] + D-glucitol [extracellular space] -> D-Sorbitol 6-phosphate [cytosol] + Pyruvate [cytosol]
   Genes: unknown gene and Guyana_massiliensis_LF_3.RAST.CDS.900 and Guyana_massiliensis_LF_3.RAST.CDS.1069 and unknown genes

Selenoamino acid metabolism
1. Selenophosphate Synthase, EC 2.7.9.3
   Selenide + ATP + H2O -> Selenophosphate + AMP + phosphate  (cytosol)
   Genes: Guyana_massiliensis_LF_3.RAST.CDS.1411

Plant polysaccharide degradation
1. a-galactosidase (stachyose), EC 3.2.1.22
   Stachyose + H2O <-> D-Galactose + Raffinose  (cytosol)
   Genes: Guyana_massiliensis_LF_3.RAST.CDS.2760

Lipopolysaccharide biosynthesis
1. dTDP-4-dehydrorhamnose reductase, reversible, EC 1.1.1.133
   dTDP-4-dehydro-6-deoxy-L-mannose(2-) + H+ + NADPH <-> dTDP-L-rhamnose + NADP+  (cytosol)
   Genes: Guyana_massiliensis_LF_3.RAST.CDS.2499 or Guyana_massiliensis_LF_3.RAST.CDS.2092

Cell wall
1. teichuronic acid n=45 unlinked GalNAc-GlcA repeated
   45 UDP-D-glucuronate + 45 UDP-N-acetyl-D-galactosamine(2-) <-> teichuronic acid (GlcA + GalNac, 45 repeating unit) + 45 H+ + 45 UDP + 45 UMP  (cytosol)
   Genes: unknown genes and Guyana_massiliensis_LF_3.RAST.CDS.624 and unknown gene

Cofactor and Prosthetic Group Metabolism
1. hydrogen peroxide reductase (thioredoxin), EC 1.11.1.7
   Hydrogen peroxide + Reduced thioredoxin -> 2 H2O + Oxidized thioredoxin  (cytosol)
   Genes: Guyana_massiliensis_LF_3.RAST.CDS.1963

Thiamine metabolism
1. Thiamin Pyrophosphokinase (Ec 2.7.6.2)
   ATP + Thiamin -> AMP + H+ + Thiamine diphosphate  (cytosol)
   Genes: Guyana_massiliensis_LF_3.RAST.CDS.196
2. thiaminase, EC 3.5.99.2
   H2O + Thiamin -> 4-Amino-5-hydroxymethyl-2-methylpyrimidine + 4-Methyl-5-(2-hydroxyethyl)-thiazole + H+  (cytosol)
   Genes: Guyana_massiliensis_LF_3.RAST.CDS.2180

Sulfur metabolism
1. Thioredoxin reductase (EC 1.8.1.9)
   H+ + NADPH + Oxidized thioredoxin <-> NADP+ + Reduced thioredoxin  (cytosol)
   Genes: Guyana_massiliensis_LF_3.RAST.CDS.946

Tryptophan metabolism
1. (1S,2R)-1-C-(indol-3-yl)glycerol 3-phosphate, EC 4.2.1.20
   C-(3-Indolyl)-glycerol 3-phosphate <-> Glyceraldehyde 3-phosphate + Indole  (cytosol)
   Genes: Guyana_massiliensis_LF_3.RAST.CDS.2141 and Guyana_massiliensis_LF_3.RAST.CDS.2142